Microbial metabolism in diverse environments - Mucilaginibacter gossypii (part 2 of 2)
KEGG pathway mgos01120
Organism: Mucilaginibacter gossypii (Prokaryotes > Bacteria > Bacteroidota > Mucilaginibacter)
Derived from the reference map by orthology, which does not show that the pathway is active here.

[Further reactions]
- (S)-4-Amino-5-oxopentanoate <=> 5-Aminolevulinate. 5-Aminolevulinate <=> (S)-4-Amino-5-oxopentanoate (R02272, EC 5.4.3.8). Catalysed by glutamate-1-semialdehyde 2,1-aminomutase: DIU38_006665, hemL (DIU38_032370).
- 5-Aminolevulinate <=> Porphobilinogen. 2 5-Aminolevulinate <=> Porphobilinogen + 2 H2O (R00036, EC 4.2.1.24). Catalysed by porphobilinogen synthase: hemB (DIU38_032375).
- Porphobilinogen <=> Hydroxymethylbilane. 4 Porphobilinogen + H2O <=> Hydroxymethylbilane + 4 Ammonia (R00084, EC 2.5.1.61). Catalysed by hydroxymethylbilane synthase: hemC (DIU38_032380).
- Hydroxymethylbilane <=> Uroporphyrinogen III. Hydroxymethylbilane <=> Uroporphyrinogen III + H2O (R03165, EC 4.2.1.75). Catalysed by uroporphyrinogen-III synthase: DIU38_030355.
- Uroporphyrinogen III <=> Precorrin 2. 2 S-Adenosyl-L-methionine + Uroporphyrinogen III <=> 2 S-Adenosyl-L-homocysteine + Precorrin 2 (R03194, EC 2.1.1.107). Catalysed by uroporphyrin-III C-methyltransferase: cobA (DIU38_009930), cobA (DIU38_011675).
- 3-Phospho-D-glycerate <=> 3-Phosphonooxypyruvate. 3-Phospho-D-glycerate + NAD+ <=> 3-Phosphonooxypyruvate + NADH + H+ (R01513, EC 1.1.1.95). Catalysed by D-3-phosphoglycerate dehydrogenase / 2-oxoglutarate reductase: DIU38_000410, DIU38_007425, DIU38_022435, DIU38_029395.
- D-Glyceraldehyde 3-phosphate <=> 3-Phospho-D-glycerate. D-Glyceraldehyde 3-phosphate + NADP+ + H2O <=> 3-Phospho-D-glycerate + NADPH + H+ (R01058, EC 1.2.1.9). Catalysed by glyceraldehyde-3-phosphate dehydrogenase (NADP+): DIU38_029995.
- D-Ribose 5-phosphate <=> 5-Phospho-alpha-D-ribose 1-diphosphate. ATP + D-Ribose 5-phosphate <=> AMP + 5-Phospho-alpha-D-ribose 1-diphosphate (R01049, EC 2.7.6.1). Catalysed by ribose-phosphate pyrophosphokinase: DIU38_004435, DIU38_032245.
- L-Serine <=> O-Acetyl-L-serine. L-Serine + Acetyl-CoA <=> O-Acetyl-L-serine + CoA (R00586, EC 2.3.1.30). Catalysed by serine O-acetyltransferase: DIU38_026440.
- L-Serine <=> 5,10-Methylenetetrahydromethanopterin. L-Serine + 5,6,7,8-Tetrahydromethanopterin <=> 5,10-Methylenetetrahydromethanopterin + Glycine + H2O (R09099, EC 2.1.2.1). Catalysed by glycine hydroxymethyltransferase: DIU38_021355.
- 2-Phospho-D-glycerate <=> 3-Phospho-D-glycerate (R01518, EC 5.4.2.11, 5.4.2.12). Catalysed by 2,3-bisphosphoglycerate-dependent phosphoglycerate mutase: gpmA (DIU38_010270); 2,3-bisphosphoglycerate-independent phosphoglycerate mutase: DIU38_018435.
- alpha-D-Glucose 6-phosphate <=> beta-D-Fructose 6-phosphate (R02740, EC 5.3.1.9). Catalysed by glucose-6-phosphate isomerase: DIU38_030730.
- Homogentisate <=> 4-Maleylacetoacetate. Homogentisate + Oxygen <=> 4-Maleylacetoacetate (R02519, EC 1.13.11.5). Catalysed by homogentisate 1,2-dioxygenase: DIU38_000680.
- 4-Hydroxybenzoate <=> Phenol. 4-Hydroxybenzoate <=> Phenol + CO2 (R01238, EC 4.1.1.61). Catalysed by flavin prenyltransferase: DIU38_010820.
- 2,3-Dihydroxytoluene <=> 2-Hydroxy-6-keto-2,4-heptadienoate. 2,3-Dihydroxytoluene + Oxygen <=> 2-Hydroxy-6-keto-2,4-heptadienoate (R04089, EC 1.13.11.2). Catalysed by catechol 2,3-dioxygenase: DIU38_018655.
- D-Gluconic acid <=> 6-Phospho-D-gluconate. ATP + D-Gluconic acid <=> ADP + 6-Phospho-D-gluconate (R01737, EC 2.7.1.12). Catalysed by gluconokinase: DIU38_001200.
- L-Aspartate 4-semialdehyde <=> (2S,4S)-4-Hydroxy-2,3,4,5-tetrahydrodipicolinate. L-Aspartate 4-semialdehyde + Pyruvate <=> (2S,4S)-4-Hydroxy-2,3,4,5-tetrahydrodipicolinate + H2O (R10147, EC 4.3.3.7). Catalysed by 4-hydroxy-tetrahydrodipicolinate synthase: DIU38_018045, DIU38_020575.
- 3-Hydroxypimeloyl-CoA <=> 3-Oxopimeloyl-CoA. 3-Hydroxypimeloyl-CoA + NAD+ <=> 3-Oxopimeloyl-CoA + NADH + H+ (R05305, EC 1.1.1.35). Catalysed by 3-hydroxyacyl-CoA dehydrogenase: DIU38_015395.
- 3-Oxopimeloyl-CoA <=> Glutaryl-CoA. 3-Oxopimeloyl-CoA + CoA <=> Glutaryl-CoA + Acetyl-CoA (R05586, EC 2.3.1.16). Catalysed by acetyl-CoA acyltransferase: DIU38_015390.
- Xanthine <=> Urate. Xanthine + NAD+ + H2O <=> Urate + NADH + H+ (R02103, EC 1.17.1.4). Catalysed by xanthine dehydrogenase YagR molybdenum-binding subunit: DIU38_004390; xanthine dehydrogenase YagS FAD-binding subunit: DIU38_004385; xanthine dehydrogenase YagT iron-sulfur-binding subunit: DIU38_004380.
- Ammonia <=> L-Glutamine. ATP + L-Glutamate + Ammonia <=> ADP + Orthophosphate + L-Glutamine (R00253, EC 6.3.1.2). Catalysed by glutamine synthetase: DIU38_003715, DIU38_004795, DIU38_004805.
- Acrylic acid <=> Acrylamide. Acrylic acid + Ammonia <=> Acrylamide + H2O (R05551, EC 3.5.1.4). Catalysed by amidase: DIU38_001940.
- 3'-Phosphoadenylyl sulfate <=> Adenylyl sulfate. 3'-Phosphoadenylyl sulfate + H2O <=> Adenylyl sulfate + Orthophosphate (R00508, EC 3.1.3.7). Catalysed by bifunctional oligoribonuclease and PAP phosphatase NrnA: DIU38_022170.
- O-Succinyl-L-homoserine + Hydrogen sulfide <=> L-Homocysteine + Succinate (R01288, EC 2.5.1.48). Catalysed by cystathionine gamma-synthase: DIU38_010645.
- Hydrogen sulfide <=> Polysulfide. n Hydrogen sulfide + n Quinone <=> Polysulfide + n Hydroquinone (R10152, EC 1.8.5.4). Catalysed by sulfide:quinone oxidoreductase: DIU38_021935.
- Thiosulfate <=> Sulfite. Thiosulfate + Cyanide ion <=> Sulfite + Thiocyanate (R01931, EC 2.8.1.1). Catalysed by thiosulfate/3-mercaptopyruvate sulfurtransferase: DIU38_019175; thiosulfate sulfurtransferase: DIU38_021920.
- UDP-glucose <=> UDP-glucuronate. UDP-glucose + H2O + 2 NAD+ <=> UDP-glucuronate + 2 NADH + 2 H+ (R00286, EC 1.1.1.22). Catalysed by UDPglucose 6-dehydrogenase: DIU38_032805.
- (R)-Lactate <=> Pyruvate. (R)-Lactate + NAD+ <=> Pyruvate + NADH + H+ (R00704, EC 1.1.1.28). Catalysed by D-lactate dehydrogenase: DIU38_002675.
- Ethanol <=> Acetaldehyde. Ethanol + NADP+ <=> Acetaldehyde + NADPH + H+ (R00746, EC 1.1.1.2). Catalysed by alcohol dehydrogenase (NADP+): DIU38_003445; alcohol dehydrogenase (NADP+): DIU38_015105, DIU38_016700, DIU38_027590.
- Ethanol <=> Acetaldehyde. Ethanol + NAD+ <=> Acetaldehyde + NADH + H+ (R00754, EC 1.1.1.1). Catalysed by alcohol dehydrogenase, propanol-preferring: adhP (DIU38_002610), DIU38_008550.
- D-Fructose 1-phosphate <=> Glycerone phosphate. D-Fructose 1-phosphate <=> Glycerone phosphate + D-Glyceraldehyde (R02568, EC 4.1.2.13). Catalysed by fructose-bisphosphate aldolase, class I: DIU38_013700; fructose-bisphosphate aldolase, class II: fbaA.
- D-Glucose 1-phosphate <=> alpha-D-Glucose. D-Glucose 1-phosphate + H2O <=> alpha-D-Glucose + Orthophosphate (R00947, EC 3.1.3.10). Catalysed by glucose-1-phosphatase: DIU38_009115.
- alpha-D-Glucose <=> beta-D-Glucose (R01602, EC 5.1.3.3). Catalysed by aldose 1-epimerase: DIU38_004775, DIU38_019245, DIU38_032730.
- D-Glucono-1,5-lactone <=> D-Gluconic acid. D-Glucono-1,5-lactone + H2O <=> D-Gluconic acid (R01519, EC 3.1.1.17). Catalysed by gluconolactonase: DIU38_007540.
- beta-D-Glucose <=> beta-D-Glucose 6-phosphate. ATP + beta-D-Glucose <=> ADP + beta-D-Glucose 6-phosphate (R01600, EC 2.7.1.2). Catalysed by glucokinase: DIU38_013440, DIU38_023450.
- beta-D-Glucose <=> beta-D-Glucose 6-phosphate. Polyphosphate + beta-D-Glucose <=> Polyphosphate + beta-D-Glucose 6-phosphate (R02187, EC 2.7.1.63). Catalysed by polyphosphate glucokinase: DIU38_028495.
- alpha-D-Glucose <=> alpha-D-Glucose 6-phosphate. ATP + alpha-D-Glucose <=> ADP + alpha-D-Glucose 6-phosphate (R01786, EC 2.7.1.2). Catalysed by glucokinase: DIU38_013440, DIU38_023450.
- alpha-D-Glucose <=> alpha-D-Glucose 6-phosphate. Polyphosphate + alpha-D-Glucose <=> Polyphosphate + alpha-D-Glucose 6-phosphate (R02189, EC 2.7.1.63). Catalysed by polyphosphate glucokinase: DIU38_028495.
- D-Glucose 1-phosphate <=> alpha-D-Glucose 6-phosphate (R00959, EC 5.4.2.2). Catalysed by phosphoglucomutase: DIU38_011030.
- Benzoyl phosphate <=> Benzoate. Benzoyl phosphate + H2O <=> Benzoate + Orthophosphate (R01421, EC 3.6.1.7). Catalysed by acylphosphatase: DIU38_021325.
- D-Glucuronate <=> D-Fructuronate (R01482, EC 5.3.1.12). Catalysed by glucuronate isomerase: uxaC.
- Pyridoxine <=> Pyridoxal. Pyridoxine + NADP+ <=> Pyridoxal + NADPH + H+ (R01708, EC 1.1.1.65). Catalysed by pyridoxine 4-dehydrogenase: DIU38_005305.
- Pyridoxamine <=> Pyridoxal. Pyridoxamine + H2O + Oxygen <=> Pyridoxal + Ammonia + Hydrogen peroxide (R01710, EC 1.4.3.5). Catalysed by pyridoxamine 5'-phosphate oxidase: pdxH (DIU38_013175).
- Pyridoxine <=> Pyridoxal. Pyridoxine + Oxygen <=> Pyridoxal + Hydrogen peroxide (R01711, EC 1.4.3.5). Catalysed by pyridoxamine 5'-phosphate oxidase: pdxH.
- L-Homoserine <=> O-Phospho-L-homoserine. ATP + L-Homoserine <=> ADP + O-Phospho-L-homoserine (R01771, EC 2.7.1.39). Catalysed by homoserine kinase: DIU38_026410.
- O-Phospho-L-homoserine <=> L-Threonine. O-Phospho-L-homoserine + H2O <=> L-Threonine + Orthophosphate (R01466, EC 4.2.3.1). Catalysed by threonine synthase: thrC (DIU38_026415).
- L-Threonine <=> Glycine. L-Threonine <=> Glycine + Acetaldehyde (R00751, EC 4.1.2.48). Catalysed by threonine aldolase: DIU38_013085.
- L-Homoserine <=> L-Aspartate 4-semialdehyde. L-Homoserine + NAD+ <=> L-Aspartate 4-semialdehyde + NADH + H+ (R01773, EC 1.1.1.3). Catalysed by homoserine dehydrogenase: DIU38_010665.
- L-Homoserine <=> L-Aspartate 4-semialdehyde. L-Homoserine + NADP+ <=> L-Aspartate 4-semialdehyde + NADPH + H+ (R01775, EC 1.1.1.3). Catalysed by homoserine dehydrogenase: DIU38_010665.
- L-Homoserine <=> O-Succinyl-L-homoserine. Succinyl-CoA + L-Homoserine <=> CoA + O-Succinyl-L-homoserine (R01777, EC 2.3.1.46). Catalysed by homoserine O-acetyltransferase/O-succinyltransferase: metX (DIU38_010660).
- Pectin <=> Pectate. Pectin + n H2O <=> n Methanol + Pectate (R02362, EC 3.1.1.11). Catalysed by pectinesterase: DIU38_018110.
- Pectate <=> 4-(4-Deoxy-alpha-D-gluc-4-enuronosyl)-D-galacturonate. Pectate <=> 4-(4-Deoxy-alpha-D-gluc-4-enuronosyl)-D-galacturonate + Pectate (R02361, EC 4.2.2.2). Catalysed by pectate lyase: DIU38_006595.
- 4-(4-Deoxy-alpha-D-gluc-4-enuronosyl)-D-galacturonate <=> 5-Dehydro-4-deoxy-D-glucuronate. 4-(4-Deoxy-alpha-D-gluc-4-enuronosyl)-D-galacturonate <=> 2 5-Dehydro-4-deoxy-D-glucuronate (R04382, EC 4.2.2.6). Catalysed by oligogalacturonide lyase: DIU38_012375.
- L-Rhamnose <=> L-Rhamnulose (R02437, EC 5.3.1.14). Catalysed by L-rhamnose isomerase / sugar isomerase: DIU38_001185.
- epsilon-Caprolactone <=> 6-Hydroxyhexanoic acid. epsilon-Caprolactone + H2O <=> 6-Hydroxyhexanoic acid (R03751, EC 3.1.1.17). Catalysed by gluconolactonase: DIU38_007540.
- 6-Hydroxyhexanoic acid <=> Adipate semialdehyde. 6-Hydroxyhexanoic acid + NADP+ <=> Adipate semialdehyde + NADPH + H+ (R05231, EC 1.1.1.2). Catalysed by alcohol dehydrogenase (NADP+): DIU38_003445.
- LL-2,6-Diaminoheptanedioate <=> meso-2,6-Diaminoheptanedioate (R02735, EC 5.1.1.7). Catalysed by diaminopimelate epimerase: DIU38_026100.
- meso-2,6-Diaminoheptanedioate <=> L-Lysine. meso-2,6-Diaminoheptanedioate <=> L-Lysine + CO2 (R00451, EC 4.1.1.20). Catalysed by diaminopimelate decarboxylase: lysA (DIU38_002390), DIU38_017670.
- 2-Carboxy-2,5-dihydro-5-oxofuran-2-acetate <=> 2-Oxo-2,3-dihydrofuran-5-acetate. 2-Carboxy-2,5-dihydro-5-oxofuran-2-acetate <=> 2-Oxo-2,3-dihydrofuran-5-acetate + CO2 (R03470, EC 4.1.1.44). Catalysed by 4-carboxymuconolactone decarboxylase: DIU38_025705.
- D-Allose 6-phosphate <=> D-Allulose 6-phosphate (R09030, EC 5.3.1.6). Catalysed by ribose 5-phosphate isomerase B: rpiB.
- 3-Hydroxy-3-(4-methylpent-3-en-1-yl)glutaryl-CoA <=> 7-Methyl-3-oxo-6-octenoyl-CoA. 3-Hydroxy-3-(4-methylpent-3-en-1-yl)glutaryl-CoA <=> 7-Methyl-3-oxo-6-octenoyl-CoA + Acetate (R08090, EC 4.1.3.4). Catalysed by hydroxymethylglutaryl-CoA lyase: DIU38_004980.
- 7-Methyl-3-oxo-6-octenoyl-CoA <=> 5-Methylhex-4-enoyl-CoA + Acetyl-CoA. 7-Methyl-3-oxo-6-octenoyl-CoA + CoA <=> 5-Methylhex-4-enoyl-CoA + Acetyl-CoA (R08091, EC 2.3.1.16). Catalysed by acetyl-CoA acyltransferase: DIU38_015390.
- 5-Methyl-3-oxo-4-hexenoyl-CoA <=> 3-Methylcrotonyl-CoA. 5-Methyl-3-oxo-4-hexenoyl-CoA + CoA <=> 3-Methylcrotonyl-CoA + Acetyl-CoA (R08095, EC 2.3.1.16). Catalysed by acetyl-CoA acyltransferase: DIU38_015390.
- O-Phospho-L-serine <=> 3-Phosphonooxypyruvate. O-Phospho-L-serine + 2-Oxoglutarate <=> 3-Phosphonooxypyruvate + L-Glutamate (R04173, EC 2.6.1.52). Catalysed by phosphoserine aminotransferase: serC (DIU38_007420).
- 2,3,4,5-Tetrahydrodipicolinate <=> (2S,4S)-4-Hydroxy-2,3,4,5-tetrahydrodipicolinate. 2,3,4,5-Tetrahydrodipicolinate + NAD+ + H2O <=> (2S,4S)-4-Hydroxy-2,3,4,5-tetrahydrodipicolinate + NADH + H+ (R04198, EC 1.17.1.8). Catalysed by 4-hydroxy-tetrahydrodipicolinate reductase: dapB (DIU38_031775).
- 2,3,4,5-Tetrahydrodipicolinate <=> (2S,4S)-4-Hydroxy-2,3,4,5-tetrahydrodipicolinate. 2,3,4,5-Tetrahydrodipicolinate + NADP+ + H2O <=> (2S,4S)-4-Hydroxy-2,3,4,5-tetrahydrodipicolinate + NADPH + H+ (R04199, EC 1.17.1.8). Catalysed by 4-hydroxy-tetrahydrodipicolinate reductase: dapB.
- Protoanemonin <=> cis-Acetylacrylate. Protoanemonin + H2O <=> cis-Acetylacrylate (R05510, EC 3.1.1.45). Catalysed by carboxymethylenebutenolidase: DIU38_019330, DIU38_027105.
- 2,3,4,5-Tetrahydrodipicolinate <=> N-Succinyl-2-L-amino-6-oxoheptanedioate. Succinyl-CoA + 2,3,4,5-Tetrahydrodipicolinate + H2O <=> CoA + N-Succinyl-2-L-amino-6-oxoheptanedioate (R04365, EC 2.3.1.117). Catalysed by 2,3,4,5-tetrahydropyridine-2,6-dicarboxylate N-succinyltransferase: DIU38_000540.
- N-Succinyl-LL-2,6-diaminoheptanedioate <=> N-Succinyl-2-L-amino-6-oxoheptanedioate. N-Succinyl-LL-2,6-diaminoheptanedioate + 2-Oxoglutarate <=> N-Succinyl-2-L-amino-6-oxoheptanedioate + L-Glutamate (R04475, EC 2.6.1.17). Catalysed by acetylornithine/N-succinyldiaminopimelate aminotransferase: DIU38_007345.
- cis-4-Carboxymethylenebut-2-en-4-olide <=> 2-Maleylacetate. cis-4-Carboxymethylenebut-2-en-4-olide + H2O <=> 2-Maleylacetate (R03893, EC 3.1.1.45). Catalysed by carboxymethylenebutenolidase: DIU38_019330, DIU38_027105.
- 3-Sulfocatechol <=> 2-Hydroxymuconate. 3-Sulfocatechol + Oxygen + H2O <=> 2-Hydroxymuconate + Sulfite (R07795, EC 1.13.11.2). Catalysed by catechol 2,3-dioxygenase: DIU38_018655.
- Chloroacetaldehyde <=> Chloroacetic acid. Chloroacetaldehyde + NAD+ + H2O <=> Chloroacetic acid + NADH + H+ (R05286, EC 1.2.1.3). Catalysed by aldehyde dehydrogenase (NAD+): DIU38_027715.
- Chloroacetic acid <=> Glycolate. Chloroacetic acid + H2O <=> Glycolate + Hydrochloric acid (R05287, EC 3.8.1.2). Catalysed by 2-haloacid dehalogenase: DIU38_003075.
- trans-3-Chloro-2-propene-1-ol <=> trans-3-Chloroallyl aldehyde. trans-3-Chloro-2-propene-1-ol + NAD+ <=> trans-3-Chloroallyl aldehyde + NADH + H+ (R05233, EC 1.1.1.1). Catalysed by alcohol dehydrogenase, propanol-preferring: adhP, DIU38_008550.
- trans-3-Chloroallyl aldehyde <=> trans-3-Chloroacrylic acid. trans-3-Chloroallyl aldehyde + H2O <=> trans-3-Chloroacrylic acid + 2 H+ (R05237, EC 1.2.1.3). Catalysed by aldehyde dehydrogenase (NAD+): DIU38_027715.
- cis-3-Chloro-2-propene-1-ol <=> cis-3-Chloroallyl aldehyde. cis-3-Chloro-2-propene-1-ol + NAD+ <=> cis-3-Chloroallyl aldehyde + NADH + H+ (R05234, EC 1.1.1.1). Catalysed by alcohol dehydrogenase, propanol-preferring: adhP, DIU38_008550.
- cis-3-Chloroallyl aldehyde <=> cis-3-Chloroacrylic acid. cis-3-Chloroallyl aldehyde + H2O <=> cis-3-Chloroacrylic acid + 2 H+ (R05238, EC 1.2.1.3). Catalysed by aldehyde dehydrogenase (NAD+): DIU38_027715.
- 3-Vinylcatechol <=> 2-Hydroxy-6-oxoocta-2,4,7-trienoate. 3-Vinylcatechol + Oxygen <=> 2-Hydroxy-6-oxoocta-2,4,7-trienoate (R05404, EC 1.13.11.2). Catalysed by catechol 2,3-dioxygenase: DIU38_018655.
- Benzoylacetyl-CoA <=> Benzoyl-CoA. Benzoylacetyl-CoA + CoA <=> Benzoyl-CoA + Acetyl-CoA (R05506, EC 2.3.1.16). Catalysed by acetyl-CoA acyltransferase: DIU38_015390.
- 4-Chlorocatechol <=> 5-Chloro-2-hydroxymuconic semialdehyde. 4-Chlorocatechol + Oxygen <=> 5-Chloro-2-hydroxymuconic semialdehyde (R05406, EC 1.13.11.2). Catalysed by catechol 2,3-dioxygenase: DIU38_018655.
- cis-2-Chloro-4-carboxymethylenebut-2-en-1,4-olide <=> 2-Chloromaleylacetate. cis-2-Chloro-4-carboxymethylenebut-2-en-1,4-olide + H2O <=> 2-Chloromaleylacetate (R05511, EC 3.1.1.45). Catalysed by carboxymethylenebutenolidase: DIU38_019330, DIU38_027105.
- trans-4-Carboxymethylenebut-2-en-4-olide <=> 2-Maleylacetate. trans-4-Carboxymethylenebut-2-en-4-olide + H2O <=> 2-Maleylacetate (R06838, EC 3.1.1.45). Catalysed by carboxymethylenebutenolidase: DIU38_019330, DIU38_027105.
- D-Mannonate <=> 2-Dehydro-3-deoxy-D-gluconate. D-Mannonate <=> 2-Dehydro-3-deoxy-D-gluconate + H2O (R05606, EC 4.2.1.8). Catalysed by mannonate dehydratase: uxuA (DIU38_022030).
- 2,5-Dichloro-carboxymethylenebut-2-en-4-olide <=> 2,5-Dichloro-4-oxohex-2-enedioate. 2,5-Dichloro-carboxymethylenebut-2-en-4-olide + H2O <=> 2,5-Dichloro-4-oxohex-2-enedioate (R06835, EC 3.1.1.45). Catalysed by carboxymethylenebutenolidase: DIU38_019330, DIU38_027105.
- 1-Hydroxymethylnaphthalene <=> 1-Naphthaldehyde. 1-Hydroxymethylnaphthalene + NAD+ <=> 1-Naphthaldehyde + NADH + H+ (R06917, EC 1.1.1.1). Catalysed by alcohol dehydrogenase, propanol-preferring: adhP, DIU38_008550.
- (2-Naphthyl)methanol <=> 2-Naphthaldehyde. (2-Naphthyl)methanol + NAD+ <=> 2-Naphthaldehyde + NADH + H+ (R06927, EC 1.1.1.1). Catalysed by alcohol dehydrogenase, propanol-preferring: adhP, DIU38_008550.
- 2-Phenylacetamide <=> Phenylacetic acid. 2-Phenylacetamide + H2O <=> Phenylacetic acid + Ammonia (R02540, EC 3.5.1.4). Catalysed by amidase: DIU38_001940.
- Benzamide <=> Benzoate. Benzamide + H2O <=> Benzoate + Ammonia (R05590, EC 3.5.1.4). Catalysed by amidase: DIU38_001940.
- 5-Fluoromuconolactone <=> 2-Maleylacetate. 5-Fluoromuconolactone + H2O <=> 2-Maleylacetate + Hydrofluoric acid (R08120, EC 3.1.1.45). Catalysed by carboxymethylenebutenolidase: DIU38_019330, DIU38_027105.
- 4-Fluoromuconolactone <=> 2-Maleylacetate. 4-Fluoromuconolactone + H2O <=> 2-Maleylacetate + Hydrofluoric acid (R08121, EC 3.1.1.45). Catalysed by carboxymethylenebutenolidase: DIU38_019330, DIU38_027105.
- L-Fucose <=> L-Fucono-1,5-lactone. L-Fucose + NAD+ <=> L-Fucono-1,5-lactone + NADH + H+ (R08926, EC 1.1.1.122). Catalysed by D-threo-aldose 1-dehydrogenase: DIU38_002700.
- L-Fucono-1,5-lactone <=> L-Fuconate. L-Fucono-1,5-lactone + H2O <=> L-Fuconate (R10689, EC 3.1.1.120). Catalysed by L-fucono-1,5-lactonase: DIU38_001140.
- L-Fuconate <=> 2-Dehydro-3-deoxy-L-fuconate. L-Fuconate <=> 2-Dehydro-3-deoxy-L-fuconate + H2O (R03688, EC 4.2.1.68). Catalysed by L-fuconate dehydratase: DIU38_014880.
- 2,3,5-Trichlorodienelactone <=> 2,3,5-Trichloromaleylacetate. 2,3,5-Trichlorodienelactone + H2O <=> 2,3,5-Trichloromaleylacetate (R09136, EC 3.1.1.45). Catalysed by carboxymethylenebutenolidase: DIU38_019330, DIU38_027105.
- 3-Chloro-2-methyldienelactone <=> 3-Chloro-2-methylmaleylacetate. 3-Chloro-2-methyldienelactone + H2O <=> 3-Chloro-2-methylmaleylacetate (R09220, EC 3.1.1.45). Catalysed by carboxymethylenebutenolidase: DIU38_019330, DIU38_027105.
- 2-Chloro-5-methyl-cis-dienelactone <=> 2-Chloro-5-methylmaleylacetate. 2-Chloro-5-methyl-cis-dienelactone + H2O <=> 2-Chloro-5-methylmaleylacetate (R09222, EC 3.1.1.45). Catalysed by carboxymethylenebutenolidase: DIU38_019330, DIU38_027105.
- 1-Keto-D-chiro-inositol <=> 2,4,6/3,5-Pentahydroxycyclohexanone (R09952, EC 5.3.99.11). Catalysed by 2-keto-myo-inositol isomerase: DIU38_014860.
- scyllo-Inositol <=> 2,4,6/3,5-Pentahydroxycyclohexanone. scyllo-Inositol + NADP+ <=> 2,4,6/3,5-Pentahydroxycyclohexanone + NADPH + H+ (R09954, EC 1.1.1.-). Catalysed by scyllo-inositol 2-dehydrogenase (NADP+): DIU38_031910.
- beta-L-Fucopyranose <=> L-Fucono-1,5-lactone. beta-L-Fucopyranose + NADP+ <=> L-Fucono-1,5-lactone + NADPH + H+ (R13105, EC 1.1.1.435). Catalysed by L-fucose dehydrogenase: DIU38_021535.
- 2-Aminoethylphosphonate <=> Phosphonoacetaldehyde. 2-Aminoethylphosphonate + Oxygen + H2O <=> Phosphonoacetaldehyde + Ammonia + Hydrogen peroxide (R13389, EC 1.5.3.27). Catalysed by 2-(methylaminoethyl)phosphonate oxidase: DIU38_031845.
- 3,24-Dioxocholest-4-en-26-oyl-CoA <=> 3-Oxochol-4-en-24-oyl-CoA. 3,24-Dioxocholest-4-en-26-oyl-CoA + CoA <=> 3-Oxochol-4-en-24-oyl-CoA + Propanoyl-CoA (R13467, EC 2.3.1.16). Catalysed by acetyl-CoA acyltransferase: DIU38_015390.
- 3,22-Dioxochol-4-en-24-oyl-CoA <=> 3-Oxopregnene-20-carboxyl-CoA. 3,22-Dioxochol-4-en-24-oyl-CoA + CoA <=> 3-Oxopregnene-20-carboxyl-CoA + Acetyl-CoA (R13471, EC 2.3.1.16). Catalysed by acetyl-CoA acyltransferase: DIU38_015390.
- 3-[(3aS,4S,5R,7aS)-5-Hydroxy-7a-methyl-1-oxooctahydro-1H-inden-4-yl]-3-oxopropanoyl-CoA <=> (3aS,4S,5R,7aS)-5-Hydroxy-7a-methyl-1-oxooctahydro-1H-indene-4-carboxyl-CoA + Acetyl-CoA. 3-[(3aS,4S,5R,7aS)-5-Hydroxy-7a-methyl-1-oxooctahydro-1H-inden-4-yl]-3-oxopropanoyl-CoA + CoA <=> (3aS,4S,5R,7aS)-5-Hydroxy-7a-methyl-1-oxooctahydro-1H-indene-4-carboxyl-CoA + Acetyl-CoA (R13479, EC 2.3.1.16). Catalysed by acetyl-CoA acyltransferase: DIU38_015390.
- 9-Carboxy-6-methyl-3,7-dioxononanoyl-CoA <=> 7-Carboxy-4-methyl-5-oxoheptanoyl-CoA. 9-Carboxy-6-methyl-3,7-dioxononanoyl-CoA + CoA <=> 7-Carboxy-4-methyl-5-oxoheptanoyl-CoA + Acetyl-CoA (R13483, EC 2.3.1.16). Catalysed by acetyl-CoA acyltransferase: DIU38_015390.

[Other genes on the map]
- kduI (DIU38_018295): 5-dehydro-4-deoxy-D-glucuronate isomerase [K01815; EC 5.3.1.17]
- DIU38_014320: 2Fe-2S iron-sulfur cluster binding domain-containing protein [K04755]

[Modules complete in this genome]
- Formaldehyde assimilation, ribulose monophosphate pathway (M00345)
- Pentose phosphate pathway (Pentose phosphate cycle) (M00004)
- Pentose phosphate pathway, oxidative phase, glucose-6P => ribulose-5P (M00006)
- Pentose phosphate pathway, non-oxidative phase, fructose-6P => ribose-5P (M00007)
- Assimilatory sulfate reduction, sulfate => H2S (M00176)
- Galacturonate degradation, bacteria, galacturonate => pyruvate + glyceraldehyde-3P (M00631)
- Phosphate acetyltransferase-acetate kinase pathway, acetyl-CoA => acetate (M00579)
- Pentose phosphate pathway, archaea, fructose-6P => ribose-5P (M00580)
